# Nitrogen metabolism - Bordetella pertussis 18323
KEGG pathway bper00910
Organism: Bordetella pertussis 18323 (Prokaryotes > Bacteria > Betaproteobacteria > Bordetella)
Derived from the reference map by orthology, which does not show that the pathway is active here.
Class: Metabolism > Energy metabolism

The biological process of the nitrogen cycle is a complex interplay among different microorganisms catalyzing different reactions, where nitrogen is found in various oxidation states ranging from +5 in nitrate to -3 in ammonia. The core nitrogen cycle involves four reduction pathways and two oxidation pathways. Nitrogen fixation is the process of reducing atmospheric molecular nitrogen to ammonia, a biologically useful reduced form incorporated into amino acids and other vital compounds. The ability of fixing atmospheric nitrogen by the nitrogenase enzyme complex is present in restricted prokaryotes (diazotrophs). The other reduction pathways are assimilatory nitrate reduction and dissimilatory nitrate reduction both for conversion to ammonia, and denitrification. Denitrification is a respiration in which nitrate or nitrite is reduced as a terminal electron acceptor under low oxygen or anoxic conditions, producing gaseous nitrogen compounds (N2, NO and N2O) to the atmosphere. The two oxidation pathways are nitrification and anaerobic ammonium oxidation (anammox). Nitrification is the oxidation of ammonia (NH3) with oxygen into nitrite followed by the oxidation of nitrite into nitrate. The first step is performed by ammonia-oxidizing microorganisms (e.g., Nitrosomonas and Nitrosococcus) and the second step by nitrite-oxidizing microorganisms (e.g., Nitrobacter). Anammox is a biochemical process of oxidizing ammonium (NH4+) into dinitrogen gas (N2) using nitrite as an electron acceptor. It occurs in the anammoxosome, a membrane bound compartment inside the cytoplasm, of anammox bacteria (e.g., Planctomycetes).

Reactions:
* L-Glutamate <=> Ammonia. L-Glutamate + NAD+ + H2O <=> 2-Oxoglutarate + Ammonia + NADH + H+ (R00243, EC 1.4.1.3). Catalysed by glutamate dehydrogenase (NAD(P)+): gdhA (BN118_1258).
* L-Glutamate <=> Ammonia. L-Glutamate + NADP+ + H2O <=> 2-Oxoglutarate + Ammonia + NADPH + H+ (R00248, EC 1.4.1.13, 1.4.1.3, 1.4.1.4). Catalysed by glutamate dehydrogenase (NAD(P)+): gdhA; glutamate dehydrogenase (NADP+): gdhA (BN118_0209); glutamate synthase (NADPH) large chain: gltB (BN118_3551); glutamate synthase (NADPH) small chain: BN118_3552.
* L-Glutamine => L-Glutamate. 2 L-Glutamate + NADP+ <=> L-Glutamine + 2-Oxoglutarate + NADPH + H+ (R00114, EC 1.4.1.13). Catalysed by glutamate synthase (NADPH) large chain: gltB; glutamate synthase (NADPH) small chain: BN118_3552.
* CO2 => HCO3-. HCO3- + H+ <=> CO2 + H2O (R10092, EC 4.2.1.1). Catalysed by carbonic anhydrase: BN118_0148; carbonic anhydrase: BN118_2584.
* 2-Nitropropane => Nitrite. Ethylnitronate + Oxygen + Reduced FMN <=> Acetaldehyde + Nitrite + FMN + H2O (R00025, EC 1.13.12.16). Catalysed by nitronate monooxygenase: BN118_0381.
* Formamide => Ammonia + Formate. Formamide + H2O <=> Formate + Ammonia (R00524, EC 3.5.1.49). Catalysed by formamidase: fmdA (BN118_1932).
